EMBL GEMs Acinetobacter johnsonii XBB1: Lipids
Organism: Acinetobacter johnsonii XBB1
4 reactions and 2 genes.
The model file names no subsystems; reactions are grouped by the subsystem or pathway that their identifiers have in BiGG, VMH, KEGG or MetaCyc, so a group may be only a fragment of its pathway.

reaction | equation | compartment | EC | gene rule | PMID
ACACT5r_1: Acetyl CoA C acyltransferase  decanoyl CoA | Acetyl-CoA + Decanoyl CoA ⇌ 3-Oxododecanoyl-CoA + Coenzyme A | cytosol | 2.3.1.16 | - | -
ACACT6r_1: Acetyl CoA C acyltransferase  dodecanoyl CoA | Acetyl-CoA + Dodecanoyl CoA n C120CoA ⇌ 3-Oxotetradecanoyl-CoA + Coenzyme A | cytosol | - | - | -
ACOAD4_1: Acyl CoA dehydrogenase  decanoyl CoA | Nicotinamide adenine dinucleotide + Decanoyl CoA ⇌ Trans-Dec-2-enoyl-CoA + H+ + Nicotinamide adenine dinucleotide - reduced | cytosol | 1.1.1, 1.3.99.3 | WP_010327151.1 or WP_010327589.1 | -
ACOAD5_1: Acyl CoA dehydrogenase  dodecanoyl CoA | Nicotinamide adenine dinucleotide + Dodecanoyl CoA n C120CoA ⇌ H+ + Nicotinamide adenine dinucleotide - reduced + Trans Dodec 2 enoyl CoA | cytosol | - | WP_010327151.1 or WP_010327589.1 | -

Genes: WP_010327151.1, WP_010327589.1